reduced_model_S20 (LewisLabUCSD/iCHO3K): TRANSPORT, EXTRACELLULAR (part 1 of 6)
Organism: an organism or community that the file does not name
885 reactions and 192 genes.

reaction | equation | compartment | EC | gene rule | PMID
Transport of 12-Hydroperoxyeicosa-5, 8, 10, 14-Tetraenoate, by FATP | atp c10h12n5o13p3 [cytosol] + h2o [cytosol] + 12(S)-HPETE [cytosol] → H+ [cytosol] + phosphate [cytosol] + adp c10h12n5o10p2 [cytosol] + 12(S)-HPETE [extracellular space] | several | - | Slc27a1 or Slc27a4 | -
Transport As Vitamin D | 1-alpha,25-dihydroxyvitamin d3 [extracellular space] → 1-alpha,25-dihydroxyvitamin d3 [cytosol] | several | - | Scarb1 or Cd36 or Npc1l1 | -
2-Hydroxyphenylacetate Proton Symport, Cytosol | H+ [cytosol] + 2-hydroxyphenylacetate [cytosol] ⇌ H+ [extracellular space] + 2-hydroxyphenylacetate [extracellular space] | several | - | Slc16a7 or Slc16a1 or Slc16a3 or Slc16a8 or Slc16a14 | -
3,4-Dihydroxyphenylethyleneglycol transport (diffusion) | 3,4-dihydroxyphenylethyleneglycol [cytosol] ⇌ 3,4-dihydroxyphenylethyleneglycol [extracellular space] | several | - | - | -
exit of hydroxy-proline across the basolateral surface of enterocytes | trans 4 hydroxy l proline c5h9no3 [cytosol] + sodium [extracellular space] ⇌ sodium [cytosol] + trans 4 hydroxy l proline c5h9no3 [extracellular space] | several | - | Slc1a4 | -
4-methylpentanal transport | 4-methylpentanal [cytosol] ⇌ 4-methylpentanal [extracellular space] | several | - | - | -
Transport of 7-Ketolithocholate, Active Transport | atp c10h12n5o13p3 [cytosol] + h2o [cytosol] + 7-ketolithocholate [cytosol] → H+ [cytosol] + phosphate [cytosol] + adp c10h12n5o10p2 [cytosol] + 7-ketolithocholate [extracellular space] | several | - | Abcb11 or Abcc3 or Abcc2 | -
4-aminobutyrate reversible transport in via proton symport | H+ [extracellular space] + 4-aminobutanoate [extracellular space] ⇌ H+ [cytosol] + 4-aminobutanoate [cytosol] | several | - | LOC100765800 or LOC100766093 | -
acetone transport via proton symport | H+ [extracellular space] + Acetone [extracellular space] ⇌ H+ [cytosol] + Acetone [cytosol] | several | - | Slc16a1 or Slc16a3 or Slc16a7 | -
adenine reversible transport, cytosol | adenine [extracellular space] ⇌ adenine [cytosol] | several | - | Slc29a2 or LOC100754792 | -
adenosine facilated transport in cytosol | adenosine [extracellular space] ⇌ adenosine [cytosol] | several | - | Slc29a2 or LOC100754792 | -
1-Alkyl 2-Acylglycerol 3-Phosphocholine Transport | atp c10h12n5o13p3 [cytosol] + h2o [cytosol] + 1-alkyl 2-lysoglycerol 3-phosphocholine [cytosol] → H+ [cytosol] + phosphate [cytosol] + adp c10h12n5o10p2 [cytosol] + 1-alkyl 2-lysoglycerol 3-phosphocholine [extracellular space] | several | - | Abcb4 or Abca1 or Atp8b1 or Atp8b2 or Atp10a | -
aldosterone transport | aldstrn c [cytosol] ⇌ aldstrn c [extracellular space] | several | - | Abcb1 | -
Aquacob(III)alamin uptake | aquacob(iii)alamin [extracellular space] → aquacob(iii)alamin [cytosol] | several | - | Mtrr | -
L-arabinoase extracellular transport | l-arabinose [extracellular space] ⇌ l-arabinose [cytosol] | several | - | Slc2a1 | -
fatty acid transport via diffusion | arachidic acid [extracellular space] ⇌ arachidic acid [cytosol] | several | - | Slc27a1 or Slc27a4 or Cd36 | -
B-alanine secretion via secretory vesicle (ATP driven) | atp c10h12n5o13p3 [cytosol] + h2o [cytosol] + 3 beta-alanine [cytosol] → H+ [cytosol] + phosphate [cytosol] + adp c10h12n5o10p2 [cytosol] + 3 beta-alanine [extracellular space] | several | - | Slc32a1 | -
BiGGEx09 | hyaluronan [extracellular space] → hyaluronan [cytosol] | several | - | - | -
Biotin reversible transport via proton symport | H+ [extracellular space] + biotin [extracellular space] ⇌ H+ [cytosol] + biotin [cytosol] | several | - | Slc16a1 | -
Biotin transport via sodium symport | atp c10h12n5o13p3 [cytosol] + h2o [cytosol] + 2 sodium [extracellular space] + biotin [extracellular space] → H+ [cytosol] + phosphate [cytosol] + adp c10h12n5o10p2 [cytosol] + 2 sodium [cytosol] + biotin [cytosol] | several | - | Slc5a6 | -
beta-Tocopherol (Vit. E) transport | beta-tocopherol [extracellular space] → beta-tocopherol [cytosol] | several | - | Abca1 or Scarb1 or Ldlr | -
Transport of 2-Methoxyestrone, Extracellular | atp c10h12n5o13p3 [cytosol] + h2o [cytosol] + 2-methoxyestrone [cytosol] → H+ [cytosol] + phosphate [cytosol] + adp c10h12n5o10p2 [cytosol] + 2-methoxyestrone [extracellular space] | several | - | Abcb1 | -
Transport of 2-Methoxyestradiol-17Beta, Extracellular | atp c10h12n5o13p3 [cytosol] + h2o [cytosol] + 2-methoxyestradiol-17beta [cytosol] → H+ [cytosol] + phosphate [cytosol] + adp c10h12n5o10p2 [cytosol] + 2-methoxyestradiol-17beta [extracellular space] | several | - | Abcb1 | -
cAMP transport (ATP-dependent) | atp c10h12n5o13p3 [cytosol] + h2o [cytosol] + camp c10h11n5o6p [cytosol] → H+ [cytosol] + phosphate [cytosol] + adp c10h12n5o10p2 [cytosol] + camp c10h11n5o6p [extracellular space] | several | - | Abcc4 or Abcc5 | -
Transport (ATP-Dependent) into Extracellular Space | atp c10h12n5o13p3 [cytosol] + h2o [cytosol] + 11-Dehydro-thromboxane B2 [cytosol] → H+ [cytosol] + phosphate [cytosol] + adp c10h12n5o10p2 [cytosol] + 11-Dehydro-thromboxane B2 [extracellular space] | several | - | Abcc4 or Abcc1 | -
Transport of 5Alpha-Androstane-3Alpha, 17Beta-Diol, Extracellular | atp c10h12n5o13p3 [cytosol] + h2o [cytosol] + 5alpha-androstane-3alpha,17beta-diol [cytosol] → H+ [cytosol] + phosphate [cytosol] + adp c10h12n5o10p2 [cytosol] + 5alpha-androstane-3alpha,17beta-diol [extracellular space] | several | - | Abcb1 | -
Transport of 11-Cis-Eicosenoate, Active | atp c10h12n5o13p3 [cytosol] + h2o [cytosol] + 11-cis-eicosenoate [extracellular space] → H+ [cytosol] + phosphate [cytosol] + adp c10h12n5o10p2 [cytosol] + 11-cis-eicosenoate [cytosol] | several | - | Slc27a1 or Slc27a2 or Slc27a3 or Slc27a4 or Slc27a5 or Slc27a6 | -
HMR 0292 | 11-cis-eicosenoate [extracellular space] ⇌ 11-cis-eicosenoate [cytosol] | several | - | Slc27a6 or Fabp3 or Slc27a1 or Cd36 or Slc27a3 or LOC100754451 or Fabp1 or Fabp7 or Fabp5 or Slc27a4 or Fabp6 or Fabp4 or Fabp12 or Fabp9 | -
Transport by Ent1/Ent2 into Extracellular Space | 7,8-dihydrobiopterin [extracellular space] ⇌ 7,8-dihydrobiopterin [cytosol] | several | - | Slc29a2 or LOC100754792 | -
Transport of 5-S-Glutathionyl-Dopamine | atp c10h12n5o13p3 [cytosol] + h2o [cytosol] + 5-s-glutathionyl-dopamine [cytosol] → H+ [cytosol] + phosphate [cytosol] + adp c10h12n5o10p2 [cytosol] + 5-s-glutathionyl-dopamine [extracellular space] | several | - | Ralbp1 or Abcc1 | -
Transport of 5-S-Glutathionyl-L-Dopa | atp c10h12n5o13p3 [cytosol] + h2o [cytosol] + 5-s-glutathionyl-l-dopa [cytosol] → H+ [cytosol] + phosphate [cytosol] + adp c10h12n5o10p2 [cytosol] + 5-s-glutathionyl-l-dopa [extracellular space] | several | - | Ralbp1 or Abcc1 | -
Transport (ATP-Dependent) into Extracellular Space | atp c10h12n5o13p3 [cytosol] + h2o [cytosol] + 5-hepe; 5-hydroxyeicosapentaenoate [cytosol] → H+ [cytosol] + phosphate [cytosol] + adp c10h12n5o10p2 [cytosol] + (+-)-5-hydroxy-6e,8z,11z,14z,17z-eicosapentaenoic acid [extracellular space] | several | - | Abcc4 or Abcc1 | -
Transport (ATP-Dependent) into Extracellular Space | atp c10h12n5o13p3 [cytosol] + h2o [cytosol] + 18r-hepe [cytosol] → H+ [cytosol] + phosphate [cytosol] + adp c10h12n5o10p2 [cytosol] + 18r-hydroxy-5z,8z,11z,14z,16e-eicosapentaenoic acid [extracellular space] | several | - | Abcc4 or Abcc1 | -
Transport (ATP-Dependent) into Extracellular Space | atp c10h12n5o13p3 [cytosol] + h2o [cytosol] + 5,15-dihete [cytosol] → H+ [cytosol] + phosphate [cytosol] + adp c10h12n5o10p2 [cytosol] + 5,15-dihete [extracellular space] | several | - | Abcc4 or Abcc1 | -
cGMP transport (ATP-dependent) | atp c10h12n5o13p3 [cytosol] + h2o [cytosol] + 3',5'-cyclic gmp [cytosol] → H+ [cytosol] + phosphate [cytosol] + adp c10h12n5o10p2 [cytosol] + 3',5'-cyclic gmp [extracellular space] | several | - | Abcc4 or Abcc5 | -
ABC bile acid transporter | atp c10h12n5o13p3 [cytosol] + h2o [cytosol] + cholate c [cytosol] → H+ [cytosol] + phosphate [cytosol] + adp c10h12n5o10p2 [cytosol] + cholate c [extracellular space] | several | - | Abcc3 or Abcb11 | -
hydrolysis of cholesterol ester by cholesterol esterase | h2o + cholesterol ester → H+ + chsterol c + rtotal c | extracellular space | 3.1.1.13 | Lipa | -
Choline uniport | H+ [cytosol] + choline c5h14no [extracellular space] ⇌ H+ [extracellular space] + choline c5h14no [cytosol] | several | - | Slc22a2 or Slc44a2 | -
citrate transport via sodium symport | 2 sodium [extracellular space] + citrate [extracellular space] ⇌ citrate [cytosol] + 2 sodium [cytosol] | several | - | Slc13a2 | -
CO2 transporter via diffusion | co2 [extracellular space] ⇌ co2 [cytosol] | several | - | Aqp1 | -
CO transporter via diffusion | carbon monoxide [cytosol] ⇌ carbon monoxide [extracellular space] | several | - | - | -
xenobiotic transport | coumarin; 2h-1-benzopyran-2-one [extracellular space] ⇌ coumarin; 2h-1-benzopyran-2-one [cytosol] | several | - | Slco3a1 | -
cytosine transport via facilated diffusion | cytosine [extracellular space] ⇌ cytosine [cytosol] | several | - | Slc29a2 | -
chondroitin sulfate A transport, golgi to extracellular | chondroitin sulfate a (galnac4s-glca) proteoglycan [Golgi apparatus] → chondroitin sulfate a (galnac4s-glca) proteoglycan [extracellular space] | several | - | - | -
chondroitin sulfate B transport, golgi to extracellular | chondroitin sulfate b / dermatan sulfate (idoa2s-galnac4s) proteoglycan [Golgi apparatus] → chondroitin sulfate b / dermatan sulfate (idoa2s-galnac4s) proteoglycan [extracellular space] | several | - | - | -
chondroitin sulfate C transport, golgi to extracellular | chondroitin sulfate c (galnac6s-glca) proteoglycan [Golgi apparatus] → chondroitin sulfate c (galnac6s-glca) proteoglycan [extracellular space] | several | - | - | -
chondroitin sulfate D transport, golgi to extracellular | chondroitin sulfate d (glcnac6s-glca2s) proteoglycan [Golgi apparatus] → chondroitin sulfate d (glcnac6s-glca2s) proteoglycan [extracellular space] | several | - | - | -
chondroitin sulfate E transport, golgi to extracellular | chondroitin sulfate e (galnac4,6dis-glca) proteoglycan [Golgi apparatus] → chondroitin sulfate e (galnac4,6dis-glca) proteoglycan [extracellular space] | several | - | - | -
Cyanide transport via diffusion (extracellular to cytosol) | hydrogen cyanide [extracellular space] ⇌ hydrogen cyanide [cytosol] | several | - | - | -
cytidine facilated transport in cytosol | cytidine [extracellular space] ⇌ cytidine [cytosol] | several | - | Slc29a2 or LOC100754792 | -
deoxyadenosine transport via diffusion | deoxyadenosine [extracellular space] ⇌ deoxyadenosine [cytosol] | several | - | Slc29a2 | -
deoxycytidine transport via diffusion | deoxycytidine [extracellular space] ⇌ deoxycytidine [cytosol] | several | - | Slc29a2 | -
deoyguanosine transport via diffusion | deoxyguanosine [extracellular space] ⇌ deoxyguanosine [cytosol] | several | - | Slc29a2 | -
deoxyinosine transport via diffusion | deoxyinosine [extracellular space] ⇌ deoxyinosine [cytosol] | several | - | Slc29a2 | -
D-lactate transport via proton symport | H+ [extracellular space] + (r)-lactate [extracellular space] ⇌ H+ [cytosol] + (r)-lactate [cytosol] | several | - | Slc16a7 or Slc16a8 or Slc16a1 or Slc16a3 | -
2,6 dimethylheptanoyl carnitine transport | 2,6 dimethylheptanoyl carnitine [cytosol] ⇌ 2,6 dimethylheptanoyl carnitine [extracellular space] | several | - | - | -
fatty acid transport via diffusion | 13z)-13-docosenoic acid [extracellular space] ⇌ 13z)-13-docosenoic acid [cytosol] | several | - | Slc27a1 or Slc27a2 or Slc27a3 or Slc27a4 or Slc27a5 or Slc27a6 | -
Dopamine 3-O-Glucuronide Transport | atp c10h12n5o13p3 [cytosol] + h2o [cytosol] + dopamine-3-o-glucuronide [cytosol] → H+ [cytosol] + phosphate [cytosol] + adp c10h12n5o10p2 [cytosol] + dopamine-3-o-glucuronide [extracellular space] | several | - | Abcc1 or Abcc10 | -
Dopamine 4-O-Glucuronide Transport | atp c10h12n5o13p3 [cytosol] + h2o [cytosol] + dopamine-4-o-glucuronide [cytosol] → H+ [cytosol] + phosphate [cytosol] + adp c10h12n5o10p2 [cytosol] + dopamine-4-o-glucuronide [extracellular space] | several | - | Abcc1 or Abcc10 | -
deoxyuridine transport via diffusion | deoxyuridine [extracellular space] ⇌ deoxyuridine [cytosol] | several | - | Slc29a2 | -
EDRxns036 | (5z,9e,14z)-(8xi,11r,12s)-11,12-epoxy-8-hydroxyicosa-5,9,14-trienoate [cytosol] ⇌ (5z,9e,14z)-(8xi,11r,12s)-11,12-epoxy-8-hydroxyicosa-5,9,14-trienoate [extracellular space] | several | - | Slc27a1 | -
ethanol reversible transport | ethanol [extracellular space] ⇌ ethanol [cytosol] | several | - | - | -
fatty acid electroneutral transport | sodium [cytosol] + hexadecanoate (n-c16:0) [cytosol] ⇌ sodium [extracellular space] + hexadecanoate (n-c16:0) [extracellular space] | several | - | Slc27a3 or Slc27a4 or Slc27a1 or Slc27a2 or Slc27a5 or Slc27a6 | -
fatty acid electroneutral transport | sodium [cytosol] + octadecenoate (n-c18:1) [cytosol] ⇌ sodium [extracellular space] + octadecenoate (n-c18:1) [extracellular space] | several | - | Slc27a3 or Slc27a4 or Slc27a1 or Slc27a2 or Slc27a5 or Slc27a6 | -
fatty acid electroneutral transport | sodium [cytosol] + octadecanoate (n-c18:0) [cytosol] ⇌ sodium [extracellular space] + octadecanoate (n-c18:0) [extracellular space] | several | - | Slc27a3 or Slc27a4 or Slc27a1 or Slc27a2 or Slc27a5 or Slc27a6 | -
fatty acid electroneutral transport | sodium [cytosol] + adrenic acid [cytosol] ⇌ sodium [extracellular space] + adrenic acid [extracellular space] | several | - | Slc27a3 or Slc27a4 or Slc27a1 or Slc27a2 or Slc27a5 or Slc27a6 | -
fatty acid electroneutral transport | sodium [cytosol] + cervonic acid, c22:6 n-3 [cytosol] ⇌ sodium [extracellular space] + cervonic acid, c22:6 n-3 [extracellular space] | several | - | Slc27a3 or Slc27a4 or Slc27a1 or Slc27a2 or Slc27a5 or Slc27a6 | -
fatty acid electroneutral transport | sodium [cytosol] + lignoceric acid [cytosol] ⇌ sodium [extracellular space] + lignoceric acid [extracellular space] | several | - | Slc27a3 or Slc27a4 or Slc27a1 or Slc27a2 or Slc27a5 or Slc27a6 | -
FMNALKPle | h2o + fmn c17h19n4o9p → phosphate + riboflavin c17h20n4o6 | extracellular space | - | Acp1 or LOC100751774 | -
riboflavin transport (ATP dependent) | atp c10h12n5o13p3 [cytosol] + h2o [cytosol] + riboflavin c17h20n4o6 [extracellular space] → H+ [cytosol] + phosphate [cytosol] + adp c10h12n5o10p2 [cytosol] + riboflavin c17h20n4o6 [cytosol] | several | - | Slc52a3 | -
riboflavin transport inout via proton symport | H+ [extracellular space] + riboflavin c17h20n4o6 [extracellular space] → H+ [cytosol] + riboflavin c17h20n4o6 [cytosol] | several | - | Slc52a2 or Slc52a3 | -
blood group intracellular transport | (gal)4 (glc)1 (glcnac)3 (lfuc)3 (cer)1 (13 - 14) [extracellular space] ⇌ (gal)4 (glc)1 (glcnac)3 (lfuc)3 (cer)1 (13 - 14) [cytosol] | several | - | - | -
galacglcgalgbside hs transport | gal-glcnac-gal globoside [cytosol] ⇌ gal-glcnac-gal globoside [extracellular space] | several | - | - | -
blood group intracellular transport | (gal)4 (glc)1 (glcnac)2 (lfuc)1 (cer)1 (14) [extracellular space] ⇌ (gal)4 (glc)1 (glcnac)2 (lfuc)1 (cer)1 (14) [cytosol] | several | - | - | -
Transport of Galactitol | galactitol [cytosol] ⇌ galactitol [extracellular space] | several | - | - | -
glucosamine transport (uniport) | d-glucosamine [extracellular space] ⇌ d-glucosamine [cytosol] | several | - | Slc2a1 or Slc2a2 or Slc2a4 | -
glucose transport in via proton symport, cytosolic | H+ [extracellular space] + d-glucose [extracellular space] ⇌ H+ [cytosol] + d-glucose [cytosol] | several | - | LOC100750542 | -
Betaine transport (sodium symport) (1:1) | sodium [extracellular space] + glycine betaine [extracellular space] ⇌ glycine betaine [cytosol] + sodium [cytosol] | several | - | LOC100755796 | -
L-glycerate export | (s)-glycerate [cytosol] → (s)-glycerate [extracellular space] | several | - | - | -
guanosine facilated transport in cytosol | guanosine [extracellular space] ⇌ guanosine [cytosol] | several | - | Slc29a2 or LOC100754792 | -
Guanine transport | guanine [extracellular space] ⇌ guanine [cytosol] | several | - | Slc29a2 or LOC100754792 | -
xenobiotic transport | umbelliferone; 7-hydroxy-2h-1-benzopyran-2-one [extracellular space] ⇌ umbelliferone; 7-hydroxy-2h-1-benzopyran-2-one [cytosol] | several | - | - | -
HMR 0261 | atp c10h12n5o13p3 [cytosol] + h2o [cytosol] + vaccenic acid [cytosol] → H+ [cytosol] + phosphate [cytosol] + adp c10h12n5o10p2 [cytosol] + vaccenic acid [extracellular space] | several | - | Abca1 | -
HMR 0317 | atp c10h12n5o13p3 [cytosol] + h2o [cytosol] + behenate, docosanoate [cytosol] → H+ [cytosol] + phosphate [cytosol] + adp c10h12n5o10p2 [cytosol] + behenate, docosanoate [extracellular space] | several | - | Abca1 | -
HMR 0415 | atp c10h12n5o13p3 [cytosol] + h2o [cytosol] + adrenic acid [cytosol] → H+ [cytosol] + phosphate [cytosol] + adp c10h12n5o10p2 [cytosol] + adrenic acid [extracellular space] | several | - | Abca1 | -
HMR 0770 | d-glucosyl-n-acylsphingosine [cytosol] ⇌ d-glucosyl-n-acylsphingosine [extracellular space] | several | - | Gltp | -
HMR 6989 | sodium [extracellular space] + iodide [extracellular space] → iodide [cytosol] + sodium [cytosol] | several | - | Slc5a5 | -
HMR 9191 | d-serine [extracellular space] → d-serine [cytosol] | several | - | Slc7a10 or Slc3a2 | -
heparan sulfate transport, golgi to extracellular | heparan sulfate proteoglycan [Golgi apparatus] → heparan sulfate proteoglycan [extracellular space] | several | - | - | -
Hypoxanthine transport | hypoxanthine [extracellular space] ⇌ hypoxanthine [cytosol] | several | - | Slc29a2 or LOC100754792 | -
L-iduronate transport, extracellular | l-iduronate [extracellular space] ⇌ l-iduronate [cytosol] | several | - | - | -
Transport of Indole-3-Acetate | indole 3 acetate c10h8no2 [cytosol] ⇌ indole 3 acetate c10h8no2 [extracellular space] | several | - | - | -
Inosine transport (diffusion) | inosine [extracellular space] ⇌ inosine [cytosol] | several | - | Slc29a2 or LOC100754792 | -
keratan sulfate II (core2) transport, golgi to extracellular | keratan sulfate ii (core 2-linked) [Golgi apparatus] → keratan sulfate ii (core 2-linked) [extracellular space] | several | - | - | -
keratan sulfate II (core4) transport, golgi to extracellular | keratan sulfate ii (core 4-linked) [Golgi apparatus] → keratan sulfate ii (core 4-linked) [extracellular space] | several | - | - | -
lactose transport from Golgi to extracellular (via vesicle) | lactose c12h22o11 [Golgi apparatus] → lactose c12h22o11 [extracellular space] | several | - | - | -
leukotriene B4 transport | atp c10h12n5o13p3 [cytosol] + h2o [cytosol] + leukotriene b4(1-) [extracellular space] ⇌ H+ [cytosol] + phosphate [cytosol] + adp c10h12n5o10p2 [cytosol] + 5,12-dihydroxy-6,8,10,14-eicosatetraenoic acid [cytosol] | several | - | Abcc4 | -
Transport of L-Kynurenine | l-kynurenine [extracellular space] ⇌ l-kynurenine [cytosol] | several | - | Slc43a1 or Slc43a2 | -
lysophosphatidylcholine transport | lysophosphatidylcholine [extracellular space] ⇌ lysophosphatidylcholine [cytosol] | several | - | Mfsd2a or Mfsd2b | -
Transport of 1-Alkyl 2-Acteylglycerol 3-Phosphocholine | atp c10h12n5o13p3 [cytosol] + h2o [cytosol] + 1-alkyl 2-acteylglycerol 3-phosphocholine [cytosol] → H+ [cytosol] + phosphate [cytosol] + adp c10h12n5o10p2 [cytosol] + 1-alkyl 2-acteylglycerol 3-phosphocholine [extracellular space] | several | - | Abcb4 or Abca1 or Atp8b1 or Atp8b2 or Atp10a | -
phosphatidylcholine transporter | atp c10h12n5o13p3 [cytosol] + h2o [cytosol] + phosphatidylcholine [cytosol] → H+ [cytosol] + phosphate [cytosol] + adp c10h12n5o10p2 [cytosol] + phosphatidylcholine [extracellular space] | several | - | Abcb4 | -
Phosphatidylglycerol Transport by ABCa3 | atp c10h12n5o13p3 [cytosol] + h2o [cytosol] + phosphatidylglycerol(1-) [cytosol] → H+ [cytosol] + phosphate [cytosol] + adp c10h12n5o10p2 [cytosol] + phosphatidylglycerol(1-) [extracellular space] | several | - | Abca3 | -
Transport of Phenylpyruvate via Proton Symport | H+ [extracellular space] + keto-phenylpyruvate [extracellular space] ⇌ H+ [cytosol] + phenylpyruvate [cytosol] | several | - | Slc16a1 or Slc16a7 or Slc16a3 | -
fatty acid transport via diffusion | phytanic acid [extracellular space] ⇌ phytanic acid [cytosol] | several | - | - | -
phosphate transport in/out via Na+ symporter | 1.5 sodium [extracellular space] + phosphate [extracellular space] ⇌ phosphate [cytosol] + 1.5 sodium [cytosol] | several | - | Slc20a1 or Slc20a2 | -
phosphate transport in/out via two Na+ symporter | 2 sodium [extracellular space] + phosphate [extracellular space] ⇌ phosphate [cytosol] + 2 sodium [cytosol] | several | - | Slc34a3 or Slc20a2 or Slc20a1 | -
pyruvate reversible transport via proton symport | H+ [extracellular space] + pyruvate [extracellular space] ⇌ H+ [cytosol] + pyruvate [cytosol] | several | - | Slc16a3 or Slc16a7 or Slc16a1 | -
Acetoacetate/Pyruvate extracellular transport | acetoacetate [cytosol] + pyruvate [extracellular space] ⇌ pyruvate [cytosol] + acetoacetate [extracellular space] | several | - | Slc16a1 | -
acetoacetate transport via proton symport | H+ [extracellular space] + acetoacetate [extracellular space] ⇌ H+ [cytosol] + acetoacetate [cytosol] | several | - | Slc16a1 or Slc16a7 or Slc16a8 or Slc16a3 or Slc16a14 | -
Acetoacetate/Acetate extracellular transport | acetoacetate [cytosol] + acetate [extracellular space] ⇌ acetate [cytosol] + acetoacetate [extracellular space] | several | - | Slc16a1 | -
acetate reversible transport via proton symport | H+ [extracellular space] + acetate [extracellular space] ⇌ H+ [cytosol] + acetate [cytosol] | several | - | Slc16a1 or Slc16a7 or Slc16a8 or Slc16a3 or Slc16a14 | -
2-Hydroxybutyrate/Acetate extracellular transport | 2 hydroxybutyrate c4h7o3 [cytosol] + acetate [extracellular space] ⇌ acetate [cytosol] + 2 hydroxybutyrate c4h7o3 [extracellular space] | several | - | Slc16a1 | -
2-hydroxybutyrate cotransport with proton | H+ [extracellular space] + 2 hydroxybutyrate c4h7o3 [extracellular space] ⇌ H+ [cytosol] + 2 hydroxybutyrate c4h7o3 [cytosol] | several | - | Slc16a7 or Slc16a1 or Slc16a3 or Slc16a8 | -
2-Hydroxybutyrate/Acetoacetate extracellular transport | acetoacetate [cytosol] + 2 hydroxybutyrate c4h7o3 [extracellular space] ⇌ 2 hydroxybutyrate c4h7o3 [cytosol] + acetoacetate [extracellular space] | several | - | Slc16a1 | -
2-Hydroxybutyrate/pyruvate extracellular transport | 2 hydroxybutyrate c4h7o3 [cytosol] + pyruvate [extracellular space] ⇌ pyruvate [cytosol] + 2 hydroxybutyrate c4h7o3 [extracellular space] | several | - | Slc16a1 | -
2-Hydroxybutyrate/Formate extracellular transport | 2 hydroxybutyrate c4h7o3 [cytosol] + formate [extracellular space] ⇌ formate [cytosol] + 2 hydroxybutyrate c4h7o3 [extracellular space] | several | - | Slc16a1 | -
2-Hydroxybutyrate/Propionate extracellular transport | 2 hydroxybutyrate c4h7o3 [cytosol] + propionate (n-c3:0) [extracellular space] ⇌ 2 hydroxybutyrate c4h7o3 [extracellular space] + propionate (n-c3:0) [cytosol] | several | - | Slc16a1 | -
2-Hydroxybutyrate/Lactate extracellular transport | (s)-lactate [extracellular space] + 2 hydroxybutyrate c4h7o3 [cytosol] ⇌ (s)-lactate [cytosol] + 2 hydroxybutyrate c4h7o3 [extracellular space] | several | - | Slc16a1 | -
2-Hydroxybutyrate/Butyrate extracellular transport | 2 hydroxybutyrate c4h7o3 [cytosol] + butyrate (n-c4:0) [extracellular space] ⇌ 2 hydroxybutyrate c4h7o3 [extracellular space] + butyrate (n-c4:0) [cytosol] | several | - | Slc16a1 | -
2-Hydroxybutyrate/retinoate extracellular transport | 2 hydroxybutyrate c4h7o3 [cytosol] + retinoate [extracellular space] ⇌ 2 hydroxybutyrate c4h7o3 [extracellular space] + retinoate [cytosol] | several | - | Slc16a1 | -
2-oxoglutarate/2-hydroxybutyrate extracellular transport | 2 hydroxybutyrate c4h7o3 [cytosol] + 2-oxoglutarate [extracellular space] ⇌ 2-oxoglutarate [cytosol] + 2 hydroxybutyrate c4h7o3 [extracellular space] | several | - | Slc16a1 | -
3-hydroxybutyrate/2-hydroxybutyrate extracellular transport | 2 hydroxybutyrate c4h7o3 [cytosol] + (r)-3-hydroxybutanoate [extracellular space] ⇌ 2 hydroxybutyrate c4h7o3 [extracellular space] + (r)-3-hydroxybutanoate [cytosol] | several | - | Slc16a1 | -
Major Facilitator(MFS) TCDB:2.A.1.13.1 | (r)-3-hydroxybutanoate [cytosol] + pyruvate [extracellular space] ⇌ pyruvate [cytosol] + (r)-3-hydroxybutanoate [extracellular space] | several | - | Slc16a1 | -
2-oxoglutarate/3-hydroxybutyrate extracellular transport | 2-oxoglutarate [extracellular space] + (r)-3-hydroxybutanoate [cytosol] ⇌ 2-oxoglutarate [cytosol] + (r)-3-hydroxybutanoate [extracellular space] | several | - | Slc16a1 | -
Transport of Glutarate, Extracellular, Antiport | 2-oxoglutarate [extracellular space] + glutarate [cytosol] ⇌ 2-oxoglutarate [cytosol] + glutarate [extracellular space] | several | - | Slc22a8 | -
Transport of Homovanillate by Oat3 | homovanillate [cytosol] + 2-oxoglutarate [extracellular space] ⇌ 2-oxoglutarate [cytosol] + homovanillate [extracellular space] | several | - | Slc22a8 | -
Major Facilitator(MFS) TCDB:2.A.1.13.1 | 2-oxoglutarate [cytosol] + pyruvate [extracellular space] ⇌ pyruvate [cytosol] + 2-oxoglutarate [extracellular space] | several | - | Slc16a1 | -
Oxoglutarate active transport | sodium [extracellular space] + 2-oxoglutarate [extracellular space] → 2-oxoglutarate [cytosol] + sodium [cytosol] | several | - | Slc25a19 or Slc25a21 | -
2-oxoglutarate/Acetate extracellular transport | acetate [cytosol] + 2-oxoglutarate [extracellular space] ⇌ 2-oxoglutarate [cytosol] + acetate [extracellular space] | several | - | Slc16a1 | -
Major Facilitator(MFS) TCDB:2.A.1.13.1 | acetate [cytosol] + pyruvate [extracellular space] ⇌ pyruvate [cytosol] + acetate [extracellular space] | several | - | Slc16a1 | -
Acetate/formate extracellular transport | formate [cytosol] + acetate [extracellular space] ⇌ acetate [cytosol] + formate [extracellular space] | several | - | Slc16a1 | -
Acetate/Propionate extracellular transport | acetate [extracellular space] + propionate (n-c3:0) [cytosol] ⇌ acetate [cytosol] + propionate (n-c3:0) [extracellular space] | several | - | Slc16a1 | -
Acetate/Lactate extracellular transport | (s)-lactate [cytosol] + acetate [extracellular space] ⇌ acetate [cytosol] + (s)-lactate [extracellular space] | several | - | Slc16a1 | -
Acetate/Butyrate extracellular transport | acetate [extracellular space] + butyrate (n-c4:0) [cytosol] ⇌ acetate [cytosol] + butyrate (n-c4:0) [extracellular space] | several | - | Slc16a1 | -
Acetate/retinoate extracellular transport | acetate [extracellular space] + retinoate [cytosol] ⇌ acetate [cytosol] + retinoate [extracellular space] | several | - | Slc16a1 | -
Acetate/3-hydroxybutyrate extracellular transport | acetate [extracellular space] + (r)-3-hydroxybutanoate [cytosol] ⇌ acetate [cytosol] + (r)-3-hydroxybutanoate [extracellular space] | several | - | Slc16a1 | -
Formate/3-hydroxybutyrate extracellular transport | (r)-3-hydroxybutanoate [cytosol] + formate [extracellular space] ⇌ formate [cytosol] + (r)-3-hydroxybutanoate [extracellular space] | several | - | Slc16a1 | -
Major Facilitator(MFS) TCDB:2.A.1.13.1 | (r)-3-hydroxybutanoate [cytosol] + propionate (n-c3:0) [extracellular space] ⇌ (r)-3-hydroxybutanoate [extracellular space] + propionate (n-c3:0) [cytosol] | several | - | Slc16a1 | -
3-hydroxybutyrate/Acetoacetate extracellular transport | acetoacetate [extracellular space] + (r)-3-hydroxybutanoate [cytosol] ⇌ acetoacetate [cytosol] + (r)-3-hydroxybutanoate [extracellular space] | several | - | Slc16a1 | -
Acetoacetate/formate extracellular transport | acetoacetate [cytosol] + formate [extracellular space] ⇌ formate [cytosol] + acetoacetate [extracellular space] | several | - | Slc16a1 | -
Acetoacetate/Pyruvate extracellular transport | acetoacetate [cytosol] + propionate (n-c3:0) [extracellular space] ⇌ acetoacetate [extracellular space] + propionate (n-c3:0) [cytosol] | several | - | Slc16a1 | -
Acetoacetate/lactate extracellular transport | acetoacetate [cytosol] + (s)-lactate [extracellular space] ⇌ (s)-lactate [cytosol] + acetoacetate [extracellular space] | several | - | Slc16a1 | -
Acetoacetate/retinoate extracellular transport | acetoacetate [cytosol] + retinoate [extracellular space] ⇌ acetoacetate [extracellular space] + retinoate [cytosol] | several | - | Slc16a1 | -
2-oxoglutarate/Acetoacetate extracellular transport | acetoacetate [cytosol] + 2-oxoglutarate [extracellular space] ⇌ 2-oxoglutarate [cytosol] + acetoacetate [extracellular space] | several | - | Slc16a1 | -
Butyrate/Acetoacetate extracellular transport | acetoacetate [extracellular space] + butyrate (n-c4:0) [cytosol] ⇌ acetoacetate [cytosol] + butyrate (n-c4:0) [extracellular space] | several | - | Slc16a1 | -
Butyrate transport via proton symport, reversible | H+ [extracellular space] + butyrate (n-c4:0) [extracellular space] ⇌ H+ [cytosol] + butyrate (n-c4:0) [cytosol] | several | - | Slc16a1 | -
HMR_0155 | butyrate (n-c4:0) [extracellular space] ⇌ butyrate (n-c4:0) [cytosol] | several | - | Slc27a6 or Fabp3 or Slc27a1 or Cd36 or Slc27a3 or LOC100754451 or Fabp1 or Fabp7 or Fabp5 or Slc27a4 or Fabp6 or Fabp4 or Fabp12 or Fabp9 | -
Major Facilitator(MFS) TCDB:2.A.1.13.1 | butyrate (n-c4:0) [cytosol] + pyruvate [extracellular space] ⇌ pyruvate [cytosol] + butyrate (n-c4:0) [extracellular space] | several | - | Slc16a1 | -
2-oxoglutarate/Butyrate extracellular transport | 2-oxoglutarate [extracellular space] + butyrate (n-c4:0) [cytosol] ⇌ 2-oxoglutarate [cytosol] + butyrate (n-c4:0) [extracellular space] | several | - | Slc16a1 | -
2-oxoglutarate/Formate extracellular transport | formate [cytosol] + 2-oxoglutarate [extracellular space] ⇌ 2-oxoglutarate [cytosol] + formate [extracellular space] | several | - | Slc16a1 | -
2-oxoglutarate/Propionate extracellular transport | 2-oxoglutarate [extracellular space] + propionate (n-c3:0) [cytosol] ⇌ 2-oxoglutarate [cytosol] + propionate (n-c3:0) [extracellular space] | several | - | Slc16a1 | -
2-oxoglutarate/Lactate extracellular transport | (s)-lactate [cytosol] + 2-oxoglutarate [extracellular space] ⇌ 2-oxoglutarate [cytosol] + (s)-lactate [extracellular space] | several | - | Slc16a1 | -
2-oxoglutarate/retinoate extracellular transport | 2-oxoglutarate [extracellular space] + retinoate [cytosol] ⇌ 2-oxoglutarate [cytosol] + retinoate [extracellular space] | several | - | Slc16a1 | -
Major Facilitator(MFS) TCDB:2.A.1.13.1 | retinoate [cytosol] + pyruvate [extracellular space] ⇌ pyruvate [cytosol] + retinoate [extracellular space] | several | - | Slc16a1 | -
Major Facilitator (Mfs) Tcdb:2.A.1.13.1 | formate [cytosol] + pyruvate [extracellular space] ⇌ pyruvate [cytosol] + formate [extracellular space] | several | - | Slc16a1 | -
Formate/Propionate extracellular transport | formate [extracellular space] + propionate (n-c3:0) [cytosol] ⇌ formate [cytosol] + propionate (n-c3:0) [extracellular space] | several | - | Slc16a1 | -
Formate/Lactate extracellular transport | (s)-lactate [cytosol] + formate [extracellular space] ⇌ formate [cytosol] + (s)-lactate [extracellular space] | several | - | Slc16a1 | -
Formate/Butyrate extracellular transport | butyrate (n-c4:0) [cytosol] + formate [extracellular space] ⇌ formate [cytosol] + butyrate (n-c4:0) [extracellular space] | several | - | Slc16a1 | -
Major Facilitator(MFS) TCDB:2.A.1.13.1 | butyrate (n-c4:0) [cytosol] + propionate (n-c3:0) [extracellular space] ⇌ butyrate (n-c4:0) [extracellular space] + propionate (n-c3:0) [cytosol] | several | - | Slc16a1 | -
Butyrate/Acetoacetate extracellular transport | (s)-lactate [extracellular space] + butyrate (n-c4:0) [cytosol] ⇌ (s)-lactate [cytosol] + butyrate (n-c4:0) [extracellular space] | several | - | Slc16a1 | -
Butyrate/retinoate extracellular transport | butyrate (n-c4:0) [extracellular space] + retinoate [cytosol] ⇌ butyrate (n-c4:0) [cytosol] + retinoate [extracellular space] | several | - | Slc16a1 | -
Butyrate/3-hydroxybutyrate extracellular transport | (r)-3-hydroxybutanoate [cytosol] + butyrate (n-c4:0) [extracellular space] ⇌ (r)-3-hydroxybutanoate [extracellular space] + butyrate (n-c4:0) [cytosol] | several | - | Slc16a1 | -
3-hydroxybutyrate/lactate extracellular transport | (s)-lactate [extracellular space] + (r)-3-hydroxybutanoate [cytosol] ⇌ (s)-lactate [cytosol] + (r)-3-hydroxybutanoate [extracellular space] | several | - | Slc16a1 | -
3-hydroxybutyrate/retinoate extracellular transport | (r)-3-hydroxybutanoate [cytosol] + retinoate [extracellular space] ⇌ (r)-3-hydroxybutanoate [extracellular space] + retinoate [cytosol] | several | - | Slc16a1 | -
Formate/retinoate extracellular transport | formate [extracellular space] + retinoate [cytosol] ⇌ formate [cytosol] + retinoate [extracellular space] | several | - | Slc16a1 | -
Major Facilitator(MFS) TCDB:2.A.1.13.1 | retinoate [cytosol] + propionate (n-c3:0) [extracellular space] ⇌ propionate (n-c3:0) [cytosol] + retinoate [extracellular space] | several | - | Slc16a1 | -
Major Facilitator(MFS) TCDB:2.A.1.13.1 | propionate (n-c3:0) [cytosol] + pyruvate [extracellular space] ⇌ pyruvate [cytosol] + propionate (n-c3:0) [extracellular space] | several | - | Slc16a1 | -
Propionate transport, diffusion | propionate (n-c3:0) [extracellular space] → propionate (n-c3:0) [cytosol] | several | - | - | -
Major Facilitator(MFS) TCDB:2.A.1.13.1 | (s)-lactate [cytosol] + propionate (n-c3:0) [extracellular space] ⇌ (s)-lactate [extracellular space] + propionate (n-c3:0) [cytosol] | several | - | Slc16a1 | -